Path2Models BMID000000140632: Butanoate metabolism
Organism: Prochlorococcus marinus (strain AS9601)
4 reactions and 7 genes.
The model assigns no subsystems; reactions are grouped by the KEGG pathway of their KEGG reaction, so a group may be only a fragment of its pathway. Arrows are two-way because the pipeline did not curate directions.

1. Succinate:ubiquinone oxidoreductase, EC 1.3.5.1
   succinate(2-) + Ubiquinone <=> Ubiquinol + fumarate(2-)  (intracellular)
   Genes: A9601_12591

2. pyruvate:pyruvate acetaldehydetransferase (decarboxylating), EC 2.2.1.6, 4.1.3.18
   H(+) + 2 pyruvate <=> CO(2) + 2-acetyllactate  (intracellular)
   Genes: A9601_05821 or A9601_13311

3. pyruvate:ferredoxin 2-oxidoreductase (CoA-acetylating), EC 1.2.7.-, 1.2.7.1
   H(+) + CO(2) + reduced ferredoxin + acetyl-CoA(4-) <=> CoA + oxidized ferredoxin + pyruvate  (intracellular)
   Genes: A9601_04551 or A9601_09301 or A9601_14871 or A9601_14971

4. Acetyl-CoA:formate C-acetyltransferase, EC 1.97.1.4, 2.3.1.54
   CoA + pyruvate <=> acetyl-CoA(4-) + formate  (intracellular)
   Genes: A9601_04551 or A9601_09301 or A9601_14871 or A9601_14971